NAD metabolism in Bacteroides fragilis NCTC 9343
Subsystem of AGORA 1.03 Bacteroides fragilis NCTC 9343, a genome-scale metabolic model of Bacteroides fragilis NCTC 9343. It holds 16 reactions and 15 genes.

- L-aspartate(1-) + H2O + O2 -> Hydrogen peroxide + Ammonium + Oxaloacetate in the cytosol. L-aspartate oxidase (EC 1.4.3.16, 1.4.3.2), encoded by 6666666.58860.peg.21.
- L-aspartate(1-) + Fumarate -> H+ + Iminoaspartate + Succinate in the cytosol. L-aspartate oxidase (EC 1.5.99), no gene assigned.
- Dihydroxyacetone phosphate + Iminoaspartate -> 2 H2O + phosphate + quinolinate(2-) in the cytosol. quinolinate synthase (EC 2.5.1.72), encoded by 6666666.58860.peg.4599.
- 2 H+ + 5-Phospho-alpha-D-ribose 1-diphosphate + quinolinate(2-) -> CO2 + Nicotinate D-ribonucleotide + Diphosphate in the cytosol. Nicotinate-Nucleotide Diphosphorylase (Carboxylating) (EC 2.4.2.19), encoded by 6666666.58860.peg.1394.
- ATP + H+ + Nicotinate D-ribonucleotide -> Deamino-NAD+ + Diphosphate in the cytosol. Nicotinate-Nucleotide Adenylyltransferase (EC 2.7.7.1, 2.7.7.18), encoded by 6666666.58860.peg.3666.
- ATP + Deamino-NAD+ + Ammonium -> AMP + H+ + NAD+ + Diphosphate in the cytosol. NAD synthase (nh3) (EC 6.3.1.5, 6.3.5.1), encoded by 6666666.58860.peg.3135.
- ATP + Deamino-NAD+ + L-glutamine + H2O -> AMP + L-glutamate(1-) + H+ + NAD+ + Diphosphate in the cytosol. NAD Synthase (Glutamine-Hydrolysing) (EC 6.3.5.1), encoded by 6666666.58860.peg.3135.
- 5,6-Dimethylbenzimidazole + Nicotinate D-ribonucleotide -> N1-(5-Phospho-alpha-D-ribosyl)-5,6-dimethylbenzimidazole + H+ + Nicotinate in the cytosol. Nicotinate-nucleotide dimethylbenzimidazole phosphoribosyltransferase (EC 2.4.2.21), encoded by 6666666.58860.peg.2590.
- H+ + Nicotinate + 5-Phospho-alpha-D-ribose 1-diphosphate -> Nicotinate D-ribonucleotide + Diphosphate in the cytosol. NAPRTase (EC 2.4.2.11), encoded by 6666666.58860.peg.3485.
- H2O + Nicotinate D-ribonucleotide -> Nicotinate D-ribonucleoside + phosphate in the cytosol. Nicotinate D-Ribonucleotide Phosphohydrolase (EC 3.1.3.-, 3.1.3.5), encoded by 6666666.58860.peg.514 or 6666666.58860.peg.2916 or 6666666.58860.peg.1890 or 6666666.58860.peg.515.
- H+ + Nicotinate + alpha-D-Ribose 1-phosphate <-> Nicotinate D-ribonucleoside + phosphate in the cytosol. nucleotide phosphatase (EC 2.4.2.1), encoded by 6666666.58860.peg.1140 or 6666666.58860.peg.3419.
- L-aspartate(1-) + O2 -> Hydrogen peroxide + H+ + Iminoaspartate in the cytosol. L-aspartate oxidase (EC 1.4.3.16), encoded by 6666666.58860.peg.21.
- L-aspartate(1-) + FMN -> Reduced FMN + H+ + Iminoaspartate in the cytosol. L-aspartate oxidase, encoded by 6666666.58860.peg.22.
- ATP + NAD+ -> ADP + H+ + NADP+ in the cytosol. NAD Kinase (EC 2.7.1.23), encoded by 6666666.58860.peg.3923.
- dTTP + NAD+ -> dTDP + H+ + NADP+ in the cytosol. NAD kinase (dTTP) (EC 2.7.1.23), encoded by 6666666.58860.peg.3923.
- phosphate + N-Ribosylnicotinamide <-> H+ + Nicotinamide + alpha-D-Ribose 1-phosphate in the cytosol. Purine-Nucleoside Phosphorylase (EC 2.4.2, 2.4.2.1), encoded by 6666666.58860.peg.1140 or 6666666.58860.peg.3419.